Biotin metabolism in Pseudomonas aeruginosa
Subsystem of Pseudomonas_aeruginosa_RSW1_SEED_model (liaochen1988/Source_code_for_Pseudomonas_Metabolomics_Paper), a genome-scale metabolic model of Pseudomonas aeruginosa. It holds 4 reactions and 4 genes.
The model file names no subsystems; reactions are grouped by the subsystem or pathway that their identifiers have in BiGG, VMH, KEGG or MetaCyc, so a group may be only a fragment of its pathway.

1. Biotinyl-5'-AMP:apo-[carboxylase] ligase (AMP-forming) (rxn06864_c0), EC 6.3.4.10, 6.3.4.11, 6.3.4.15
   Biotinyl-5-AMP + Apo-[carboxylase] ⇌ AMP + H+ + Holo-[carboxylase]  (cytosol_0)
   Genes: fig|287.6644.peg.563 or fig|287.6644.peg.3438

2. Biotin:CoA ligase (AMP-forming) (rxn00792_c0), EC 6.2.1.11, 6.3.4.10, 6.3.4.11
   PPi + Biotinyl-5-AMP → ATP + BIOT  (cytosol_0)
   Genes: fig|287.6644.peg.563 or fig|287.6644.peg.3438

3. 6 Carboxyhexanoyl CoA L alanine C carboxyhexanoyltransferase decarboxylating (rxn02297_c0), EC 2.3.1.47
   L-Alanine + H+ + Pimeloyl-CoA → CoA + CO2 + 8-Amino-7-oxononanoate  (cytosol_0)
   Genes: fig|287.6644.peg.570

4. S-Adenosyl-L-methionine:8-amino-7-oxononanoate aminotransferase (rxn02312_c0), EC 2.6.1.62
   S-Adenosyl-L-methionine + 8-Amino-7-oxononanoate ⇌ 7-8-Diaminononanoate + S-Adenosyl-4-methylthio-2-oxobutanoate  (cytosol_0)
   Genes: fig|287.6644.peg.483

Genes: fig|287.6644.peg.563, fig|287.6644.peg.3438, fig|287.6644.peg.483, fig|287.6644.peg.570